Pathway: Metabolic pathways - Pseudodesulfovibrio sediminis (part 6 of 6)
KEGG pathway psef01100
Organism: Pseudodesulfovibrio sediminis (Prokaryotes > Bacteria > Thermodesulfobacteriota > Pseudodesulfovibrio)
The steps and any description are KEGG's general ones. This genome's genes are matched to them by orthology.

## Further reactions
  UDP-N-acetylmuramoyl-L-alanyl-D-glutamyl-6-carboxy-L-lysyl-D-alanyl-D-alanine <=> Undecaprenyl-diphospho-N-acetylmuramoyl-L-alanyl-D-glutamyl-meso-2,6-diaminopimeloyl-D-alanyl-D-alanine. UDP-N-acetylmuramoyl-L-alanyl-D-glutamyl-6-carboxy-L-lysyl-D-alanyl-D-alanine + di-trans,poly-cis-Undecaprenyl phosphate <=> UMP + Undecaprenyl-diphospho-N-acetylmuramoyl-L-alanyl-D-glutamyl-meso-2,6-diaminopimeloyl-D-alanyl-D-alanine (R05630, EC 2.7.8.13). Catalysed by phospho-N-acetylmuramoyl-pentapeptide-transferase: mraY (PSDVSF_15930).
  Undecaprenyl-diphospho-N-acetylmuramoyl-L-alanyl-D-glutamyl-meso-2,6-diaminopimeloyl-D-alanyl-D-alanine <=> Undecaprenyl-diphospho-N-acetylmuramoyl-(N-acetylglucosamine)-L-alanyl-D-glutamyl-meso-2,6-diaminopimeloyl-D-alanyl-D-alanine. Undecaprenyl-diphospho-N-acetylmuramoyl-L-alanyl-D-glutamyl-meso-2,6-diaminopimeloyl-D-alanyl-D-alanine + UDP-N-acetyl-alpha-D-glucosamine <=> Undecaprenyl-diphospho-N-acetylmuramoyl-(N-acetylglucosamine)-L-alanyl-D-glutamyl-meso-2,6-diaminopimeloyl-D-alanyl-D-alanine + UDP (R05032, EC 2.4.1.227). Catalysed by UDP-N-acetylglucosamine--N-acetylmuramyl-(pentapeptide) pyrophosphoryl-undecaprenol N-acetylglucosamine transferase: murG (PSDVSF_15960).
  UDP-glucose <=> D-Glucose 1-phosphate. UDP-glucose + H2O <=> UMP + D-Glucose 1-phosphate (R00287, EC 3.6.1.9). Catalysed by nucleoside triphosphate diphosphatase: mazG.
  UDP-glucose <=> alpha,alpha'-Trehalose 6-phosphate. UDP-glucose + alpha-D-Glucose 6-phosphate <=> UDP + alpha,alpha'-Trehalose 6-phosphate (R02737, EC 2.4.1.15). Catalysed by trehalose 6-phosphate synthase: PSDVSF_27670.
  O-Succinyl-L-homoserine <=> 2-Oxobutanoate. O-Succinyl-L-homoserine + H2O <=> 2-Oxobutanoate + Succinate + Ammonia (R00999, EC 2.5.1.48). Catalysed by cystathionine gamma-synthase: PSDVSF_23790.
  O-Succinyl-L-homoserine <=> L-Homocysteine. O-Succinyl-L-homoserine + Hydrogen sulfide <=> L-Homocysteine + Succinate (R01288, EC 2.5.1.48). Catalysed by cystathionine gamma-synthase: PSDVSF_23790.
  Phenylacetyl-CoA <=> Phenylacetic acid. Phenylacetyl-CoA + H2O <=> Phenylacetic acid + CoA (R09840, EC 3.1.2.-). Catalysed by acyl-CoA thioesterase: PSDVSF_11540.
  3-Hydroxyanthranilate <=> Cinnavalininate. 2 3-Hydroxyanthranilate + 4 Oxygen <=> Cinnavalininate + 2 Superoxide + 2 Hydrogen peroxide + 2 H+ (R02670, EC 1.11.1.6). Catalysed by catalase: katA (PSDVSF_09970).
  Nicotinate D-ribonucleotide <=> Deamino-NAD+. Deamino-NAD+ + H2O <=> AMP + Nicotinate D-ribonucleotide (R03004, EC 3.6.1.9). Catalysed by nucleoside triphosphate diphosphatase: mazG.
  Nicotinate D-ribonucleotide <=> Nicotinate D-ribonucleoside. Nicotinate D-ribonucleotide + H2O <=> Nicotinate D-ribonucleoside + Orthophosphate (R03346, EC 3.1.3.5). Catalysed by 5'/3'-nucleotidase: surE.
  Nicotinate D-ribonucleoside <=> Nicotinate. Nicotinate D-ribonucleoside + Orthophosphate <=> Nicotinate + alpha-D-Ribose 1-phosphate + H+ (R02295, EC 2.4.2.1). Catalysed by purine-nucleoside phosphorylase: deoD.
  NAD+ <=> NADP+. ATP + NAD+ <=> ADP + NADP+ (R00104, EC 2.7.1.23). Catalysed by NAD+ kinase: nadK (PSDVSF_11910).
  NAD+ <=> Nicotinamide. NAD+ + Histone N6-acetyl-L-lysine + H2O <=> Nicotinamide + Histone-L-lysine + O-Acetyl-ADP-ribose + H+ (R10633, EC 2.3.1.286). Catalysed by NAD-dependent protein deacetylase/lipoamidase: PSDVSF_20850, PSDVSF_33390.
  NAD+ <=> Nicotinamide. NAD+ + Protein N6-acetyl-L-lysine + H2O <=> Nicotinamide + Protein lysine + O-Acetyl-ADP-ribose + H+ (R10634, EC 2.3.1.286). Catalysed by NAD-dependent protein deacetylase/lipoamidase: PSDVSF_20850, PSDVSF_33390.
  dGDP <=> dGTP. dGTP + Pyruvate <=> dGDP + Phosphoenolpyruvate (R01858, EC 2.7.1.40). Catalysed by pyruvate kinase: pyk.
  dGDP <=> dGMP. ATP + dGMP <=> ADP + dGDP (R02090, EC 2.7.4.8). Catalysed by guanylate kinase: gmk.
  dCDP <=> dCMP. ATP + dCMP <=> ADP + dCDP (R01665, EC 2.7.4.25). Catalysed by CMP/dCMP kinase: cmk.
  Links Enzyme N6-(lipoyl)lysine + 4-Methyl-2-oxopentanoate and [Dihydrolipoyllysine-residue (2-methylpropanoyl)transferase] S-(3-methylbutanoyl)dihydrolipoyllysine. 4-Methyl-2-oxopentanoate + Enzyme N6-(lipoyl)lysine <=> [Dihydrolipoyllysine-residue (2-methylpropanoyl)transferase] S-(3-methylbutanoyl)dihydrolipoyllysine + CO2 (R01702, EC 1.2.4.4). Catalysed by 2-oxoisovalerate dehydrogenase E1 component: PSDVSF_24410.
  L-Alanine <=> Pyruvate. L-Alanine + NAD+ + H2O <=> Pyruvate + Ammonia + NADH + H+ (R00396, EC 1.4.1.1). Catalysed by alanine dehydrogenase: PSDVSF_26660, ald (PSDVSF_27160).
  L-Alanine <=> D-Alanine (R00401, EC 5.1.1.1). Catalysed by alanine racemase: alr (PSDVSF_17320).
  Formylmethanofuran <=> Formate. Formylmethanofuran + H2O <=> Formate + Methanofuran (R08060, EC 1.2.7.12). Catalysed by formylmethanofuran dehydrogenase subunit E: PSDVSF_26850, PSDVSF_30650.
  Formate <=> CO2. Formate + NAD+ <=> H+ + CO2 + NADH (R00519, EC 1.17.1.9). Catalysed by formate dehydrogenase major subunit: fdnG-3 (PSDVSF_03990), fdhA_1 (PSDVSF_29810), fdnG-1 (PSDVSF_31560), fdhA_2 (PSDVSF_31740); formate dehydrogenase iron-sulfur subunit: PSDVSF_04000, PSDVSF_14850, PSDVSF_29800, PSDVSF_31550, PSDVSF_31750; formate dehydrogenase subunit gamma: fdoI (PSDVSF_25580).
  L-Arginine <=> D-Arginine (R00567, EC 5.1.1.10). Catalysed by amino-acid racemase: PSDVSF_10870.
  D-Arginine <=> 5-Guanidino-2-oxopentanoate. D-Arginine + 2-Oxo acid <=> 5-Guanidino-2-oxopentanoate + D-Amino acid (R02924, EC 2.6.1.21). Catalysed by D-alanine transaminase: PSDVSF_31520.
  Indole <=> L-Tryptophan. L-Serine + Indole <=> L-Tryptophan + H2O (R00674, EC 4.2.1.20). Catalysed by tryptophan synthase alpha chain: trpA; tryptophan synthase beta chain: trpB-2; tryptophan synthase beta chain: trpB.
  O-Phospho-L-serine <=> L-Cysteine. O-Phospho-L-serine + Hydrogen sulfide <=> L-Cysteine + Orthophosphate (R07274, EC 2.5.1.47). Catalysed by cysteine synthase: cysK, PSDVSF_28160.
  Thymine <=> Thymidine. Thymidine + Orthophosphate <=> Thymine + 2-Deoxy-D-ribose 1-phosphate (R01570, EC 2.4.2.2, 2.4.2.4). Catalysed by thymidine phosphorylase: deoA (PSDVSF_23890); purine/pyrimidine-nucleoside phosphorylase: PSDVSF_28430.
  dTTP <=> dTMP. dTTP + H2O <=> dTMP + Diphosphate (R11323, EC 3.6.1.9, 3.6.1.-). Catalysed by nucleoside triphosphate diphosphatase: mazG; nucleoside triphosphate pyrophosphatase: PSDVSF_05360.
  Thymidine <=> dTMP. dTMP + H2O <=> Thymidine + Orthophosphate (R01569, EC 3.1.3.5). Catalysed by 5'/3'-nucleotidase: surE.
  (S)-Ureidoglycine <=> (S)-Ureidoglycolate. (S)-Ureidoglycine + H2O <=> (S)-Ureidoglycolate + Ammonia (R05554, EC 3.5.3.26). Catalysed by (S)-ureidoglycine aminohydrolase: PSDVSF_14020.
  HCO3- <=> CO2. HCO3- + H+ <=> CO2 + H2O (R10092, EC 4.2.1.1). Catalysed by carbonic anhydrase: can-2 (PSDVSF_28110).
  S-Adenosyl-L-homocysteine <=> S-Inosyl-L-homocysteine. S-Adenosyl-L-homocysteine + H2O <=> S-Inosyl-L-homocysteine + Ammonia (R00193, EC 3.5.4.28). Catalysed by 5-methylthioadenosine/S-adenosylhomocysteine deaminase: mtaD.
  Reduced FMN <=> Prenylated FMNH2. Dimethylallyl phosphate + Reduced FMN <=> Prenylated FMNH2 + Orthophosphate (R11225, EC 2.5.1.129). Catalysed by flavin prenyltransferase: ubiX.
  Propanoate <=> Propanoyl-CoA. ATP + Propanoate + CoA <=> ADP + Orthophosphate + Propanoyl-CoA (R00920, EC 6.2.1.13). Catalysed by acetate---CoA ligase (ADP-forming): PSDVSF_26290, PSDVSF_32420.
  Propanoate <=> Propanoyl-CoA. ATP + Propanoate + CoA <=> AMP + Diphosphate + Propanoyl-CoA (R00925, EC 6.2.1.1). Catalysed by acetyl-CoA synthetase: acsA, acs, PSDVSF_26940.
  Propanoate <=> Propanoyl phosphate. ATP + Propanoate <=> ADP + Propanoyl phosphate (R01353, EC 2.7.2.1). Catalysed by acetate kinase: ackA.
  D-Tagatose 6-phosphate <=> D-Tagatose 1,6-bisphosphate. D-Tagatose 6-phosphate + ATP <=> D-Tagatose 1,6-bisphosphate + ADP (R03236, EC 2.7.1.11). Catalysed by 6-phosphofructokinase 1: pfkA_1, pfkA_2.
  D-Tagatose 6-phosphate <=> D-Tagatose 1,6-bisphosphate. CTP + D-Tagatose 6-phosphate <=> CDP + D-Tagatose 1,6-bisphosphate (R03237, EC 2.7.1.11). Catalysed by 6-phosphofructokinase 1: pfkA_1, pfkA_2.
  D-Tagatose 6-phosphate <=> D-Tagatose 1,6-bisphosphate. UTP + D-Tagatose 6-phosphate <=> UDP + D-Tagatose 1,6-bisphosphate (R03238, EC 2.7.1.11). Catalysed by 6-phosphofructokinase 1: pfkA_1, pfkA_2.
  D-Tagatose 6-phosphate <=> D-Tagatose 1,6-bisphosphate. ITP + D-Tagatose 6-phosphate <=> IDP + D-Tagatose 1,6-bisphosphate (R03239, EC 2.7.1.11). Catalysed by 6-phosphofructokinase 1: pfkA_1, pfkA_2.
  myo-Inositol 4-phosphate <=> myo-Inositol. myo-Inositol 4-phosphate + H2O <=> myo-Inositol + Orthophosphate (R01186, EC 3.1.3.25). Catalysed by myo-inositol-1(or 4)-monophosphatase: suhB.
  Agmatine <=> N-Carbamoylputrescine. Agmatine + H2O <=> N-Carbamoylputrescine + Ammonia (R01416, EC 3.5.3.12). Catalysed by agmatine deiminase: aguA (PSDVSF_29980).
  N-Carbamoylputrescine <=> Putrescine. N-Carbamoylputrescine + H2O <=> Putrescine + CO2 + Ammonia (R01152, EC 3.5.1.53). Catalysed by N-carbamoylputrescine amidase: PSDVSF_29970.
  Putrescine <=> 4-Aminobutyraldehyde. Putrescine + 2-Oxoglutarate <=> 4-Aminobutyraldehyde + L-Glutamate (R01155, EC 2.6.1.82). Catalysed by putrescine aminotransferase: patA_2.
  3,4-Dihydroxymandelaldehyde <=> 3,4-Dihydroxyphenylethyleneglycol. 3,4-Dihydroxyphenylethyleneglycol + NAD+ <=> 3,4-Dihydroxymandelaldehyde + NADH + H+ (R04880, EC 1.1.1.1). Catalysed by alcohol dehydrogenase: PSDVSF_06260, PSDVSF_30280; alcohol dehydrogenase: PSDVSF_24880, PSDVSF_30250.
  N-Methylhydantoin <=> N-Carbamoylsarcosine. ATP + N-Methylhydantoin + 2 H2O <=> ADP + Orthophosphate + N-Carbamoylsarcosine (R03187, EC 3.5.2.14). Catalysed by N-methylhydantoinase A: hyuA (PSDVSF_32380); N-methylhydantoinase B: hyuB (PSDVSF_00020).
  L-Glutamate 5-semialdehyde <=> L-Glutamate. L-Glutamate 5-semialdehyde + NAD+ + H2O <=> L-Glutamate + NADH + H+ (R00245, EC 1.2.1.88). Catalysed by RHH-type transcriptional regulator, proline utilization regulon repressor / proline dehydrogenase / delta 1-pyrroline-5-carboxylate dehydrogenase: putA.
  3'-Phosphoadenylyl sulfate <=> Adenylyl sulfate. 3'-Phosphoadenylyl sulfate + H2O <=> Adenylyl sulfate + Orthophosphate (R00508, EC 3.1.3.7). Catalysed by 3'(2'), 5'-bisphosphate nucleotidase: PSDVSF_14830; bifunctional oligoribonuclease and PAP phosphatase NrnA: PSDVSF_00410.
  sn-Glycerol 3-phosphate <=> Glycerone phosphate. sn-Glycerol 3-phosphate + NAD+ <=> Glycerone phosphate + NADH + H+ (R00842, EC 1.1.1.94). Catalysed by glycerol-3-phosphate dehydrogenase (NAD(P)+): gpsA (PSDVSF_18010).
  sn-Glycerol 3-phosphate <=> Glycerone phosphate. sn-Glycerol 3-phosphate + NADP+ <=> Glycerone phosphate + NADPH + H+ (R00844, EC 1.1.1.94). Catalysed by glycerol-3-phosphate dehydrogenase (NAD(P)+): gpsA.
  sn-Glycerol 3-phosphate <=> 1-Acyl-sn-glycerol 3-phosphate. Acyl phosphate + sn-Glycerol 3-phosphate <=> 1-Acyl-sn-glycerol 3-phosphate + Orthophosphate (R12241, EC 2.3.1.275). Catalysed by acyl phosphate:glycerol-3-phosphate acyltransferase: PSDVSF_11150.
  CDP-diacylglycerol <=> Phosphatidylglycerophosphate. CDP-diacylglycerol + sn-Glycerol 3-phosphate <=> CMP + Phosphatidylglycerophosphate (R01801, EC 2.7.8.5). Catalysed by CDP-diacylglycerol---glycerol-3-phosphate 3-phosphatidyltransferase: pgsA (PSDVSF_02010).
  Phosphatidylglycerophosphate <=> Phosphatidylglycerol. Phosphatidylglycerophosphate + H2O <=> Phosphatidylglycerol + Orthophosphate (R02029, EC 3.1.3.27). Catalysed by phosphatidylglycerophosphatase A: PSDVSF_05400.
  CDP-diacylglycerol + Phosphatidylglycerol <=> Cardiolipin. Phosphatidylglycerol + CDP-diacylglycerol <=> Cardiolipin + CMP (R02030, EC 2.7.8.41). Catalysed by cardiolipin synthase (CMP-forming): PSDVSF_02470.
  Cardiolipin <=> Phosphatidylglycerol. 2 Phosphatidylglycerol <=> Cardiolipin + Glycerol (R07390, EC 2.7.8.-). Catalysed by cardiolipin synthase A/B: cls (PSDVSF_02280).
  D-Glucose 6-phosphate <=> D-Fructose 6-phosphate (R00771, EC 5.3.1.9). Catalysed by glucose-6-phosphate isomerase: pgi.
  D-Ornithine <=> 5-Amino-2-oxopentanoic acid. D-Ornithine + 2-Oxo acid <=> 5-Amino-2-oxopentanoic acid + D-Amino acid (R02459, EC 2.6.1.21). Catalysed by D-alanine transaminase: PSDVSF_31520.
  Nitroalkane <=> Nitrite. Ethylnitronate + Oxygen + Reduced FMN <=> Acetaldehyde + Nitrite + FMN + H2O (R00025, EC 1.13.12.16). Catalysed by nitronate monooxygenase: PSDVSF_01720.
  Trithionate <=> HSO3-. Trithionate + HO- + NAD+ + 2 H2O <=> 3 HSO3- + NADH + H+ (R00295, EC 1.8.1.22). Catalysed by dissimilatory sulfite reductase alpha subunit: dsvA; dissimilatory sulfite reductase beta subunit: dsvB.
  L-Asparagine <=> L-Aspartate. L-Asparagine + H2O <=> L-Aspartate + Ammonia (R00485, EC 3.5.1.1). Catalysed by L-asparaginase / beta-aspartyl-peptidase: PSDVSF_26250.
  ITP <=> IMP. ITP + H2O <=> IMP + Diphosphate (R00720, EC 3.6.1.66). Catalysed by XTP/dITP diphosphohydrolase: PSDVSF_19790; nucleoside triphosphate diphosphatase: mazG.
  ITP <=> IDP. ATP + IDP <=> ADP + ITP (R00722, EC 2.7.4.6). Catalysed by nucleoside-diphosphate kinase: ndk.
  Ethanol <=> Acetaldehyde. Ethanol + NAD+ <=> Acetaldehyde + NADH + H+ (R00754, EC 1.1.1.1). Catalysed by alcohol dehydrogenase: PSDVSF_06260, PSDVSF_30280; alcohol dehydrogenase: PSDVSF_24880, PSDVSF_30250.
  D-Ribose <=> D-Ribose 5-phosphate. ATP + D-Ribose <=> ADP + D-Ribose 5-phosphate (R01051, EC 2.7.1.15). Catalysed by ribokinase: rbsK (PSDVSF_30450).
  Butanoylphosphate <=> Butanoyl-CoA. Butanoyl-CoA + Orthophosphate <=> CoA + Butanoylphosphate (R01174, EC 2.3.1.19). Catalysed by phosphate butyryltransferase: ptB (PSDVSF_21960).
  O-Acetyl-L-homoserine <=> L-Homocysteine. O-Acetyl-L-homoserine + Hydrogen sulfide <=> L-Homocysteine + Acetate (R01287, EC 2.5.1.49). Catalysed by O-acetylhomoserine (thiol)-lyase: metY-1.
  Acyl-[acyl-carrier protein] <=> trans-2,3-Dehydroacyl-[acyl-carrier protein]. Acyl-[acyl-carrier protein] + NADP+ <=> trans-2,3-Dehydroacyl-[acyl-carrier protein] + NADPH + H+ (R01404, EC 1.3.1.10). Catalysed by enoyl-[acyl-carrier protein] reductase I: fabI.
  D-Xylose <=> D-Xylulose (R01432, EC 5.3.1.5). Catalysed by xylose isomerase: xylA2.
  Deoxycytidine <=> dCMP. dCMP + H2O <=> Deoxycytidine + Orthophosphate (R01664, EC 3.1.3.5). Catalysed by 5'/3'-nucleotidase: surE.
  Butanoylphosphate <=> Butanoic acid. ATP + Butanoic acid <=> ADP + Butanoylphosphate (R01688, EC 2.7.2.7). Catalysed by butyrate kinase: buk (PSDVSF_21970).
  (R)-S-Lactoylglutathione <=> (R)-Lactate. (R)-S-Lactoylglutathione + H2O <=> Glutathione + (R)-Lactate (R01736, EC 3.1.2.6). Catalysed by hydroxyacylglutathione hydrolase: PSDVSF_14420.
  O-Acetyl-L-homoserine <=> L-Homoserine. Acetyl-CoA + L-Homoserine <=> CoA + O-Acetyl-L-homoserine (R01776, EC 2.3.1.31). Catalysed by homoserine O-acetyltransferase/O-succinyltransferase: metX.
  O-Acetyl-L-homoserine <=> L-Homocysteine. O-Acetyl-L-homoserine + Thiosulfate + Thioredoxin + H+ <=> L-Homocysteine + Sulfite + Thioredoxin disulfide + Acetate (R02026). Catalysed by cystathionine gamma-synthase: PSDVSF_23790; O-acetylhomoserine (thiol)-lyase: metY-1.
  Nicotinamide-beta-riboside <=> Nicotinamide. Nicotinamide-beta-riboside + Orthophosphate <=> Nicotinamide + alpha-D-Ribose 1-phosphate (R02294, EC 2.4.2.1). Catalysed by purine-nucleoside phosphorylase: deoD.
  Nicotinamide-beta-riboside <=> Nicotinamide D-ribonucleotide. Nicotinamide D-ribonucleotide + H2O <=> Nicotinamide-beta-riboside + Orthophosphate (R02323, EC 3.1.3.5). Catalysed by 5'/3'-nucleotidase: surE.
  Nicotinamide D-ribonucleotide <=> NAD+. NAD+ + H2O <=> AMP + Nicotinamide D-ribonucleotide (R00103, EC 3.6.1.9). Catalysed by nucleoside triphosphate diphosphatase: mazG.
  Nicotinamide D-ribonucleotide <=> NAD+. ATP + Nicotinamide D-ribonucleotide <=> Diphosphate + NAD+ (R00137, EC 2.7.7.18). Catalysed by nicotinate-nucleotide adenylyltransferase: nadD.
  Nicotinamide D-ribonucleotide <=> Nicotinate D-ribonucleotide. Nicotinamide D-ribonucleotide + H2O <=> Nicotinate D-ribonucleotide + Ammonia (R02322, EC 3.5.1.42). Catalysed by nicotinamide-nucleotide amidase: PSDVSF_18380.
  Deoxycytidine <=> Deoxyuridine. Deoxycytidine + H2O <=> Deoxyuridine + Ammonia (R02485, EC 3.5.4.5). Catalysed by cytidine deaminase: cdd.
  Deoxyuridine <=> dUMP. dUMP + H2O <=> Deoxyuridine + Orthophosphate (R02102, EC 3.1.3.5). Catalysed by 5'/3'-nucleotidase: surE.
  Deoxyuridine <=> Uracil. Deoxyuridine + Orthophosphate <=> Uracil + 2-Deoxy-D-ribose 1-phosphate (R02484, EC 2.4.2.4, 2.4.2.1). Catalysed by thymidine phosphorylase: deoA; purine-nucleoside phosphorylase: deoD.
  beta-D-Fructose 6-phosphate <=> alpha-D-Glucose 6-phosphate. alpha-D-Glucose 6-phosphate <=> beta-D-Fructose 6-phosphate (R02740, EC 5.3.1.9). Catalysed by glucose-6-phosphate isomerase: pgi.
  2-Deoxy-D-ribose 1-phosphate <=> 2-Deoxy-D-ribose 5-phosphate (R02749, EC 5.4.2.7). Catalysed by phosphopentomutase: deoB.
  2-Deoxy-D-ribose 5-phosphate <=> D-Glyceraldehyde 3-phosphate. 2-Deoxy-D-ribose 5-phosphate <=> D-Glyceraldehyde 3-phosphate + Acetaldehyde (R01066, EC 4.1.2.4). Catalysed by deoxyribose-phosphate aldolase: deoC (PSDVSF_23880).
  2-Deoxy-D-ribose 5-phosphate <=> Deoxyribose. 2-Deoxy-D-ribose 5-phosphate + ADP <=> Deoxyribose + ATP (R02750, EC 2.7.1.15). Catalysed by ribokinase: rbsK.
  3-Oxoacyl-[acyl-carrier protein] <=> (3R)-3-Hydroxyacyl-[acyl-carrier protein]. (3R)-3-Hydroxyacyl-[acyl-carrier protein] + NADP+ <=> 3-Oxoacyl-[acyl-carrier protein] + NADPH + H+ (R02767, EC 1.1.1.100). Catalysed by 3-oxoacyl-[acyl-carrier protein] reductase: fabG_1, fabG_2.
  (3R)-3-Hydroxyacyl-[acyl-carrier protein] <=> trans-2,3-Dehydroacyl-[acyl-carrier protein]. (3R)-3-Hydroxyacyl-[acyl-carrier protein] <=> trans-2,3-Dehydroacyl-[acyl-carrier protein] + H2O (R10208, EC 4.2.1.59). Catalysed by 3-hydroxyacyl-[acyl-carrier-protein] dehydratase: fabZ.
  UDP-N-acetylmuramoyl-L-alanine <=> UDP-N-acetylmuramoyl-L-alanyl-D-glutamate. ATP + UDP-N-acetylmuramoyl-L-alanine + D-Glutamate <=> ADP + Orthophosphate + UDP-N-acetylmuramoyl-L-alanyl-D-glutamate (R02783, EC 6.3.2.9). Catalysed by UDP-N-acetylmuramoylalanine--D-glutamate ligase: murD (PSDVSF_15940).
  UDP-N-acetylmuramoyl-L-alanyl-gamma-D-glutamyl-L-lysine <=> UDPMurNAc(oyl-L-Ala-D-gamma-Glu-L-Lys-D-Ala-D-Ala). ATP + UDP-N-acetylmuramoyl-L-alanyl-gamma-D-glutamyl-L-lysine + D-Alanyl-D-alanine <=> ADP + Orthophosphate + UDPMurNAc(oyl-L-Ala-D-gamma-Glu-L-Lys-D-Ala-D-Ala) (R04573, EC 6.3.2.10). Catalysed by UDP-N-acetylmuramoyl-tripeptide--D-alanyl-D-alanine ligase: murF.
  UDPMurNAc(oyl-L-Ala-D-gamma-Glu-L-Lys-D-Ala-D-Ala) <=> MurAc(oyl-L-Ala-D-gamma-Glu-L-Lys-D-Ala-D-Ala)-diphospho-undecaprenol. UDPMurNAc(oyl-L-Ala-D-gamma-Glu-L-Lys-D-Ala-D-Ala) + di-trans,poly-cis-Undecaprenyl phosphate <=> UMP + MurAc(oyl-L-Ala-D-gamma-Glu-L-Lys-D-Ala-D-Ala)-diphospho-undecaprenol (R05629, EC 2.7.8.13). Catalysed by phospho-N-acetylmuramoyl-pentapeptide-transferase: mraY.
  MurAc(oyl-L-Ala-D-gamma-Glu-L-Lys-D-Ala-D-Ala)-diphospho-undecaprenol <=> Undecaprenyl-diphospho-N-acetylmuramoyl-(N-acetylglucosamine)-L-alanyl-gamma-D-glutamyl-L-lysyl-D-alanyl-D-alanine. MurAc(oyl-L-Ala-D-gamma-Glu-L-Lys-D-Ala-D-Ala)-diphospho-undecaprenol + UDP-N-acetyl-alpha-D-glucosamine <=> Undecaprenyl-diphospho-N-acetylmuramoyl-(N-acetylglucosamine)-L-alanyl-gamma-D-glutamyl-L-lysyl-D-alanyl-D-alanine + UDP (R05662, EC 2.4.1.227). Catalysed by UDP-N-acetylglucosamine--N-acetylmuramyl-(pentapeptide) pyrophosphoryl-undecaprenol N-acetylglucosamine transferase: murG.
  XTP <=> Xanthosine 5'-phosphate. XTP + H2O <=> Xanthosine 5'-phosphate + Diphosphate (R02720, EC 3.6.1.66). Catalysed by XTP/dITP diphosphohydrolase: PSDVSF_19790.
  Pantetheine <=> Pantetheine 4'-phosphate. ATP + Pantetheine <=> ADP + Pantetheine 4'-phosphate (R02971, EC 2.7.1.33). Catalysed by type III pantothenate kinase: coaX.
  UDP-N-acetylmuramoyl-L-alanine <=> UDP-N-acetylmuramate. ATP + UDP-N-acetylmuramate + L-Alanine <=> ADP + Orthophosphate + UDP-N-acetylmuramoyl-L-alanine (R03193, EC 6.3.2.8). Catalysed by UDP-N-acetylmuramate--alanine ligase: murC (PSDVSF_15970).
  O-Acetyl-L-homoserine <=> L-Cystathionine. O-Acetyl-L-homoserine + L-Cysteine <=> L-Cystathionine + Acetate (R03217, EC 2.5.1.48). Catalysed by cystathionine gamma-synthase: PSDVSF_23790.
  2-Carboxy-2,5-dihydro-5-oxofuran-2-acetate <=> 2-Oxo-2,3-dihydrofuran-5-acetate. 2-Carboxy-2,5-dihydro-5-oxofuran-2-acetate <=> 2-Oxo-2,3-dihydrofuran-5-acetate + CO2 (R03470, EC 4.1.1.44). Catalysed by 4-carboxymuconolactone decarboxylase: PSDVSF_27310.
  2',3'-Cyclic AMP <=> 3'-AMP. 2',3'-Cyclic AMP + H2O <=> 3'-AMP (R03537, EC 3.1.4.16). Catalysed by 2',3'-cyclic-nucleotide 2'-phosphodiesterase: PSDVSF_25830.
  3'-AMP <=> Adenosine. 3'-AMP + H2O <=> Adenosine + Orthophosphate (R01562, EC 3.1.3.6). Catalysed by 5'/3'-nucleotidase: surE.
  2',3'-Cyclic UMP <=> 3'-UMP. 2',3'-Cyclic UMP + H2O <=> 3'-UMP (R03538, EC 3.1.4.16). Catalysed by 2',3'-cyclic-nucleotide 2'-phosphodiesterase: PSDVSF_25830.
  3'-UMP <=> Uridine. 3'-UMP + H2O <=> Uridine + Orthophosphate (R01877, EC 3.1.3.6). Catalysed by 5'/3'-nucleotidase: surE.
  Carbamate <=> Carbamoyl phosphate. ATP + Carbamate <=> ADP + Carbamoyl phosphate (R01395, EC 6.3.5.5). Catalysed by carbamoyl-phosphate synthase large subunit: carB; carbamoyl-phosphate synthase small subunit: carA.
  D-Allose 6-phosphate <=> D-Allulose 6-phosphate (R09030, EC 5.3.1.6). Catalysed by ribose 5-phosphate isomerase B: PSDVSF_20660.
  Hydrogen selenide <=> Selenophosphoric acid. ATP + Hydrogen selenide + H2O <=> AMP + Selenophosphoric acid + Orthophosphate (R03595, EC 2.7.9.3). Catalysed by selenide, water dikinase: selD (PSDVSF_24690).
  Selenophosphoric acid <=> L-Selenocysteinyl-tRNA(Sec). L-Seryl-tRNA(Sec) + Selenophosphoric acid <=> L-Selenocysteinyl-tRNA(Sec) + Orthophosphate (R08219, EC 2.9.1.1). Catalysed by L-seryl-tRNA(Ser) seleniumtransferase: selA (PSDVSF_09920).
  Glutaminyl-tRNA <=> L-Glutamine. ATP + L-Glutamine + tRNA(Gln) <=> AMP + Diphosphate + Glutaminyl-tRNA (R03652, EC 6.1.1.18). Catalysed by glutaminyl-tRNA synthetase: glnS (PSDVSF_15100).
  Glutaminyl-tRNA <=> L-Glutamyl-tRNA(Gln). Glutaminyl-tRNA + L-Glutamate + Orthophosphate + ADP <=> L-Glutamyl-tRNA(Gln) + L-Glutamine + ATP + H2O (R03905, EC 6.3.5.7). Catalysed by aspartyl-tRNA(Asn)/glutamyl-tRNA(Gln) amidotransferase subunit A: gatA (PSDVSF_34270); aspartyl-tRNA(Asn)/glutamyl-tRNA(Gln) amidotransferase subunit B: gatB (PSDVSF_00650); aspartyl-tRNA(Asn)/glutamyl-tRNA(Gln) amidotransferase subunit C: gatC (PSDVSF_34260).
  2',3'-Cyclic CMP <=> 3'-CMP. 2',3'-Cyclic CMP + H2O <=> 3'-CMP (R03929, EC 3.1.4.16). Catalysed by 2',3'-cyclic-nucleotide 2'-phosphodiesterase: PSDVSF_25830.
  3'-CMP <=> Cytidine. 3'-CMP + H2O <=> Cytidine + Orthophosphate (R02370, EC 3.1.3.6). Catalysed by 5'/3'-nucleotidase: surE.
  L-Selenocysteine <=> L-Selenocystathionine. O-Phosphorylhomoserine + L-Selenocysteine <=> L-Selenocystathionine + Orthophosphate (R04944, EC 2.5.1.48). Catalysed by cystathionine gamma-synthase: PSDVSF_23790.
  Selenohomocysteine <=> L-Selenomethionine. Selenohomocysteine + 5-Methyltetrahydropteroyltri-L-glutamate <=> L-Selenomethionine + Tetrahydropteroyltri-L-glutamate (R09365, EC 2.1.1.13, 2.1.1.14). Catalysed by 5-methyltetrahydrofolate--homocysteine methyltransferase: PSDVSF_20610; 5-methyltetrahydropteroyltriglutamate--homocysteine methyltransferase: metE.
  L-Selenomethionine <=> Selenomethionyl-tRNA(Met). ATP + L-Selenomethionine + tRNA(Met) <=> AMP + Diphosphate + Selenomethionyl-tRNA(Met) (R04773, EC 6.1.1.10). Catalysed by methionyl-tRNA synthetase: metG (PSDVSF_09800).
  L-Selenocysteine <=> L-Selenocystathionine. O-Succinyl-L-homoserine + L-Selenocysteine <=> L-Selenocystathionine + Succinate (R04946, EC 2.5.1.48). Catalysed by cystathionine gamma-synthase: PSDVSF_23790.
  2',3'-Cyclic GMP <=> Guanosine 3'-phosphate. 2',3'-Cyclic GMP + H2O <=> Guanosine 3'-phosphate (R05135, EC 3.1.4.16). Catalysed by 2',3'-cyclic-nucleotide 2'-phosphodiesterase: PSDVSF_25830.
  Guanosine 3'-phosphate <=> Guanosine. Guanosine 3'-phosphate + H2O <=> Guanosine + Orthophosphate (R02148, EC 3.1.3.6). Catalysed by 5'/3'-nucleotidase: surE.
  trans-3-Chloroallyl aldehyde <=> trans-3-Chloro-2-propene-1-ol. trans-3-Chloro-2-propene-1-ol + NAD+ <=> trans-3-Chloroallyl aldehyde + NADH + H+ (R05233, EC 1.1.1.1). Catalysed by alcohol dehydrogenase: PSDVSF_06260, PSDVSF_30280; alcohol dehydrogenase: PSDVSF_24880, PSDVSF_30250.
  cis-3-Chloroallyl aldehyde <=> cis-3-Chloro-2-propene-1-ol. cis-3-Chloro-2-propene-1-ol + NAD+ <=> cis-3-Chloroallyl aldehyde + NADH + H+ (R05234, EC 1.1.1.1). Catalysed by alcohol dehydrogenase: PSDVSF_06260, PSDVSF_30280; alcohol dehydrogenase: PSDVSF_24880, PSDVSF_30250.
  Cobalt-precorrin 3 <=> Cobalt-precorrin 4. Cobalt-precorrin 3 + S-Adenosyl-L-methionine <=> Cobalt-precorrin 4 + S-Adenosyl-L-homocysteine (R05809, EC 2.1.1.131). Catalysed by precorrin-3B C17-methyltransferase / cobalt-factor III methyltransferase: cobJ.
  L-Allothreonine <=> Glycine. L-Allothreonine <=> Glycine + Acetaldehyde (R06171, EC 4.1.2.48). Catalysed by threonine aldolase: ltaE.
  (R)-Lipoate <=> Lipoyl-AMP. ATP + (R)-Lipoate <=> Diphosphate + Lipoyl-AMP (R07770, EC 6.3.1.20). Catalysed by lipoate---protein ligase: lplA.
  (S)-2-Aminobutanoate <=> 2-Oxobutanoate. (S)-2-Aminobutanoate + 2-Oxoglutarate <=> 2-Oxobutanoate + L-Glutamate (R10991, EC 2.6.1.42). Catalysed by branched-chain amino acid aminotransferase: ilvE, PSDVSF_06910.
  (R)-Lipoate <=> Enzyme N6-(lipoyl)lysine. ATP + (R)-Lipoate + [Lipoyl-carrier protein]-L-lysine <=> Protein N6-(lipoyl)lysine + AMP + Diphosphate (R11143, EC 6.3.1.20). Catalysed by lipoate---protein ligase: lplA.
  Acyl-[acyl-carrier protein] <=> Acyl phosphate. Acyl-[acyl-carrier protein] + Orthophosphate <=> Acyl phosphate + Acyl-carrier protein (R12240, EC 2.3.1.274). Catalysed by phosphate acyltransferase: plsX (PSDVSF_16100).
  (R)-Lipoate <=> Lipoylprotein. ATP + (R)-Lipoate + Glycine cleavage system H <=> Lipoylprotein + AMP + Diphosphate (R12433, EC 6.3.1.20). Catalysed by lipoate---protein ligase: lplA.
  Dihydrolipoate <=> Dihydrolipoyl-AMP. ATP + Dihydrolipoate <=> Dihydrolipoyl-AMP + Diphosphate (R12434). Catalysed by lipoate---protein ligase: lplA.
  Acyl-[acyl-carrier protein] + Malonyl-[acyl-carrier protein] <=> 3-Oxoacyl-[acyl-carrier protein] + CO2 + Acyl-carrier protein (R02768, EC 2.3.1.179, 2.3.1.41). Catalysed by 3-oxoacyl-[acyl-carrier-protein] synthase I: fabB; 3-oxoacyl-[acyl-carrier-protein] synthase II: fabF, PSDVSF_16780.

## Other genes on the map
  atpB (PSDVSF_20550): ATP synthase subunit a [K02108]
  atpF (PSDVSF_25300): ATP synthase subunit b [K02109]
  PSDVSF_25310: hypothetical protein [K02109]
  PSDVSF_20540: hypothetical protein [K02110]
  atpA (PSDVSF_25280): ATP synthase subunit alpha [K02111; EC 7.1.2.2, 7.2.2.1]
  atpD (PSDVSF_25260): ATP synthase subunit beta [K02112; EC 7.1.2.2, 7.2.2.1]
  atpH (PSDVSF_25290): ATP synthase subunit delta [K02113]
  atpC (PSDVSF_25250): ATP synthase epsilon chain [K02114]
  atpG (PSDVSF_25270): ATP synthase gamma chain [K02115]
  PSDVSF_29630: cytochrome c oxidase subunit 1 [K02274; EC 7.1.1.9]
  PSDVSF_29660: cytochrome c oxidase subunit 2 [K02275; EC 7.1.1.9]
  coxC (PSDVSF_29640): cytochrome oxidase subunit III [K02276; EC 7.1.1.9]
  PSDVSF_29650: cytochrome-c oxidase [K02277; EC 7.1.1.9]
  PSDVSF_07810: heptosyltransferase [K02843; EC 2.4.99.24]
  PSDVSF_25240: heptosyltransferase [K02843; EC 2.4.99.24]
  PSDVSF_08600: glycosyl transferase [K02844; EC 2.4.1.-]
  PSDVSF_15900: penicillin-binding protein [K03587; EC 3.4.16.4]
  PSDVSF_09730: penicillin-binding protein [K05366; EC 2.4.99.28, 3.4.16.4]
  PSDVSF_25340: penicillin-binding protein [K05515; EC 3.4.16.4]

## Modules complete in this genome
  Lysine biosynthesis, DAP aminotransferase pathway, aspartate => lysine (M00527)
  Valine/isoleucine biosynthesis, pyruvate => valine / 2-oxobutanoate => isoleucine (M00019)
  Cysteine biosynthesis, serine => cysteine (M00021)
  Tryptophan biosynthesis, chorismate => tryptophan (M00023)
  Ornithine biosynthesis, glutamate => ornithine (M00028)
  Adenine ribonucleotide biosynthesis, IMP => ADP,ATP (M00049)
  Guanine ribonucleotide biosynthesis, IMP => GDP,GTP (M00050)
  Pyrimidine ribonucleotide biosynthesis, UMP => UDP/UTP,CDP/CTP (M00052)
  beta-Oxidation, acyl-CoA synthesis (M00086)
  CMP-KDO biosynthesis, ribulose-5P => CMP-KDO (M00063)
  ADP-LDmanHep biosynthesis, sedoheptulose-7P => ADP-LDmanHep (M00064)
  Citrate cycle, first carbon oxidation, oxaloacetate => 2-oxoglutarate (M00010)
  Glycolysis, core module involving three-carbon compounds (M00002)
  PRPP biosynthesis, ribose-5P => PRPP (M00005)
  NAD biosynthesis, aspartate => quinolinate => NAD (M00115)
  Pentose phosphate pathway, non-oxidative phase, fructose-6P => ribose-5P (M00007)
  Proline biosynthesis, glutamate => proline (M00015)
  Cytochrome c oxidase, prokaryotes (M00155)
  Betaine biosynthesis, choline => betaine (M00555)
  Glycine cleavage system (M00621)
  Galactose degradation, Leloir pathway, galactose => alpha-D-glucose-1P (M00632)
  UDP-Gal biosynthesis, Gal => UDP-Gal (M00554)
  F-type ATPase, prokaryotes and chloroplasts (M00157)
  Phosphate acetyltransferase-acetate kinase pathway, acetyl-CoA => acetate (M00579)
  Leucine biosynthesis, 2-oxoisovalerate => 2-oxoisocaproate (M00432)
  Fatty acid biosynthesis, elongation (M00083)
  Dissimilatory sulfate reduction, sulfate => H2S (M00596)
  Pyruvate oxidation, pyruvate => acetyl-CoA (M00307)
  Phosphatidylethanolamine (PE) biosynthesis, PA => PS => PE (M00093)
  Nitrogen fixation, nitrogen => ammonia (M00175)
  Arginine biosynthesis, ornithine => arginine (M00844)
  Heme biosynthesis, archaea, siroheme => heme (M00847)
  dTDP-L-Rha biosynthesis, Glc-1P => dTDP-L-Rha (M00793)
  Lipoic acid biosynthesis, plants and bacteria, octanoyl-ACP => dihydrolipoyl-E2/H (M00881)
  Proline degradation, proline => glutamate (M00970)
  UDP-GlcNAc biosynthesis, prokaryotes, Fru-6P => UDP-GlcNAc (M00909)
  Menaquinone biosynthesis, futalosine pathway (M00930)
  UDP-MurNAc biosynthesis, Fru-6P => UDP-MurNAc (M00995)
  GDP-L-Fuc biosynthesis, GDP-Man => GDP-L-Fuc (M01016)
  UDP-GlcA/GalA biosynthesis, UDP-Glc => UDP-GlcA => UDP-GalA (M00999)
  UDP-Galf biosynthesis, UDP-Glc => UDP-Galf (M01004)
  GDP-Man biosynthesis, Fru-6P => GDP-Man (M01000)
  GDP-D-Rha biosynthesis, GDP-Man => GDP-D-Rha (M01018)

## Related pathways
  Glycolysis / Gluconeogenesis; Citrate cycle (TCA cycle); Pentose phosphate pathway; Pentose and glucuronate interconversions; Fructose and mannose metabolism; Galactose metabolism; Ascorbate and aldarate metabolism; Fatty acid biosynthesis; Fatty acid degradation; Mycolic acid biosynthesis; Ubiquinone and other terpenoid-quinone biosynthesis; Oxidative phosphorylation; Arginine biosynthesis; Purine metabolism; Pyrimidine metabolism; Alanine, aspartate and glutamate metabolism; Glycine, serine and threonine metabolism; Monobactam biosynthesis; Cysteine and methionine metabolism; Valine, leucine and isoleucine degradation; Valine, leucine and isoleucine biosynthesis; Lysine biosynthesis; Lysine degradation; Arginine and proline metabolism; Carbapenem biosynthesis; Histidine metabolism; Tyrosine metabolism; Phenylalanine metabolism; Benzoate degradation; Tryptophan metabolism; Phenylalanine, tyrosine and tryptophan biosynthesis; Novobiocin biosynthesis; beta-Alanine metabolism; Taurine and hypotaurine metabolism; Phosphonate and phosphinate metabolism; Selenocompound metabolism; Cyanoamino acid metabolism; D-Amino acid metabolism; Starch and sucrose metabolism; Amino sugar and nucleotide sugar metabolism; Streptomycin biosynthesis; Polyketide sugar unit biosynthesis; Acarbose and validamycin biosynthesis; Lipopolysaccharide biosynthesis; Biosynthesis of various nucleotide sugars; Exopolysaccharide biosynthesis; Peptidoglycan biosynthesis; Teichoic acid biosynthesis; Glycerolipid metabolism; Inositol phosphate metabolism; Glycerophospholipid metabolism; Pyruvate metabolism; Chloroalkane and chloroalkene degradation; Naphthalene degradation; Aminobenzoate degradation; Glyoxylate and dicarboxylate metabolism; Nitrotoluene degradation; Propanoate metabolism; Butanoate metabolism; C5-Branched dibasic acid metabolism; One carbon pool by folate; Methane metabolism; Carbon fixation by Calvin cycle; Other carbon fixation pathways; Thiamine metabolism; Riboflavin metabolism; Vitamin B6 metabolism; Nicotinate and nicotinamide metabolism; Pantothenate and CoA biosynthesis; Biotin metabolism; Lipoic acid metabolism; Folate biosynthesis; Porphyrin metabolism; Terpenoid backbone biosynthesis; Nitrogen metabolism; Sulfur metabolism
